One subsystem of SRR9206120.asm1 (Gibbons-Lab/2021_microbiome_course_data), a genome-scale metabolic model of an organism or community that the file does not name: 6 reactions and 8 genes.
The model file names no subsystems; reactions are grouped by the subsystem or pathway that their identifiers have in BiGG, VMH, KEGG or MetaCyc, so a group may be only a fragment of its pathway.

- Dihydroxyacetone phosphate -> Methylglyoxal + Phosphate in the cytosol. Methylglyoxal synthase (EC 4.2.3.3), encoded by k141_91_13 (can also be spontaneous). Rhea 17937, 17938; KEGG R01016; MetaNetX MNXR101551.
- H+ + Methylglyoxal + NADPH -> Acetol cytosol + NADP+ in the cytosol. Aldose reductase (methylglyoxal) (EC 1.1.1.-), encoded by k141_1_2 or k141_41_138 or k141_63_109 or k141_63_58. Rhea 27986, 27987; KEGG R02528; MetaNetX MNXR95788.
- H+ + Methylglyoxal + NADH -> D-Lactaldehyde + NAD+ in the cytosol. D-Lactaldehyde:NAD+ 1-oxidoreductase (EC 1.1.1.78, 1.1.1.79), encoded by k141_63_109. Rhea 24528, 24529; KEGG R02527; MetaNetX MNXR101008.
- H+ + D-Lactaldehyde + NADH <-> (R)-Propane-1,2-diol + NAD+ in the cytosol. Lacaldehyde reductase (R-propane-1,2-diol forming) (EC 1.1.1.77), encoded by k141_63_109 or k141_7_28. Rhea 23872, 23873; KEGG R03080; MetaNetX MNXR95713.
- Reduced glutathione + Methylglyoxal -> (R)-S-Lactoylglutathione in the cytosol. Lactoylglutathione lyase (EC 4.4.1.5), encoded by k141_88_1. Rhea 19069, 19070; KEGG R02530; MetaNetX MNXR100355.
- H2O + (R)-S-Lactoylglutathione -> Reduced glutathione + H+ + D-Lactate in the cytosol. Hydroxyacylglutathione hydrolase (EC 3.1.2.6), encoded by k141_72_1. Rhea 25245, 25246; KEGG R01736; MetaNetX MNXR100353.

Subsystem: Methylglyoxal Metabolism